EMBL GEMs Bulleidia extructa W1219: Transport
Organism: Bulleidia extructa W1219
53 reactions and 35 genes.
The model file names no subsystems; reactions are grouped by the subsystem or pathway that their identifiers have in BiGG, VMH, KEGG or MetaCyc, so a group may be only a fragment of its pathway.

1. 3  AMP transport inout via proton symport (3AMPt6)
   3'-AMP [extracellular space] + H+ [extracellular space] <-> H+ [cytosol] + 3'-AMP [cytosol]

2. 3  CMP transport in via proton symport (3CMPt6)
   3'-cmp [extracellular space] + H+ [extracellular space] <-> H+ [cytosol] + 3'-cmp [cytosol]

3. Guanosine 3  phsophate transport inout via proton symport (3GMPt6)
   3'-GMP [extracellular space] + H+ [extracellular space] <-> H+ [cytosol] + 3'-GMP [cytosol]

4. 3  UMP transport in via proton symport (3UMPt6)
   3'-UMP [extracellular space] + H+ [extracellular space] <-> H+ [cytosol] + 3'-UMP [cytosol]

5. 4 aminobenzoate extracellular to cytosol (ABZtex)
   4-Aminobenzoate [extracellular space] <-> 4-Aminobenzoate [cytosol]

6. N acetyl D mannosamine proton symport (ACMANAt2)
   N-Acetyl-D-mannosamine [extracellular space] + H+ [extracellular space] -> N-Acetyl-D-mannosamine [cytosol] + H+ [cytosol]

7. Cadmium transport out via ABC system (CD2abc1), EC 3.6.3.46
   ATP [cytosol] + Cadmium [cytosol] + H2O [cytosol] -> ADP [cytosol] + H+ [cytosol] + Phosphate [cytosol] + Cadmium [extracellular space]
   Genes: WP_006626380.1

8. Chloride transport via proton antiport (2:1) (periplasm) (CLt3r_2)
   H+ [cytosol] + 2 Chloride [extracellular space] <-> 2 Chloride [cytosol] + H+ [extracellular space]

9. COAt
   Coenzyme A [extracellular space] <-> Coenzyme A [cytosol]

10. Cys Gly transport in via symport (CYSGLYt2ir)
   Cys-Gly [extracellular space] + H+ [extracellular space] -> Cys-Gly [cytosol] + H+ [cytosol]

11. Dodecanoate transport via proton symport (DDCAt2pp)
   Dodecanoate (n-C12:0) [periplasm] + H+ [periplasm] -> Dodecanoate (n-C12:0) [cytosol] + H+ [cytosol]

12. Iron (II) transport via ABC system (FE2abc)
   ATP [cytosol] + H2O [cytosol] + Fe2+ [extracellular space] -> ADP [cytosol] + Fe2+ [cytosol] + H+ [cytosol] + Phosphate [cytosol]
   Genes: WP_006626949.1 or WP_006627186.1 or (WP_006626948.1 and WP_006626949.1)

13. Iron (III) transport via ABC system (FE3abc), EC 3.6.3.30
   ATP [cytosol] + H2O [cytosol] + Fe3+ [extracellular space] -> ADP [cytosol] + Fe3+ [cytosol] + H+ [cytosol] + Phosphate [cytosol]
   Genes: WP_006626917.1 and WP_006626918.1 and WP_006626919.1

14. Folate transport via proton simport (FOLt)
   H+ [extracellular space] + Folate [extracellular space] <-> H+ [cytosol] + Folate [cytosol]

15. Formate transport out via proton antiport (FORt3)
   Formate [cytosol] + H+ [extracellular space] -> H+ [cytosol] + Formate [extracellular space]

16. FUMt3
   Fumarate [cytosol] + H+ [extracellular space] -> H+ [cytosol] + Fumarate [extracellular space]

17. Galactitol transport via PEP:Pyr PTS (GALTpts)
   Phosphoenolpyruvate [cytosol] + Galactitol [extracellular space] -> Galactitol 1-phosphate [cytosol] + Pyruvate [cytosol]

18. D-glucosamine transport via PEP:Pyr PTS (GAMpts)
   Phosphoenolpyruvate [cytosol] + D-Glucosamine [extracellular space] -> D-Glucosamine 6-phosphate [cytosol] + Pyruvate [cytosol]
   Genes: WP_006626528.1 and WP_006627025.1 and WP_006627046.1

19. D-gluconate transport via proton symport, reversible (GLCNt2r)
   D-Gluconate [extracellular space] + H+ [extracellular space] <-> D-Gluconate [cytosol] + H+ [cytosol]

20. D-glucose transport via PEP:Pyr PTS (GLCpts)
   Phosphoenolpyruvate [cytosol] + D-Glucose [extracellular space] -> D-Glucose 6-phosphate [cytosol] + Pyruvate [cytosol]
   Genes: WP_006627046.1 or (WP_006627044.1 and WP_006627046.1) or (WP_006626528.1 and WP_006627025.1 and WP_006627046.1)

21. L-glutamine transport via ABC system (GLNabc), EC 3.6.3.21
   ATP [cytosol] + H2O [cytosol] + L-Glutamine [extracellular space] -> ADP [cytosol] + L-Glutamine [cytosol] + H+ [cytosol] + Phosphate [cytosol]
   Genes: WP_006626668.1 and WP_006626669.1 and WP_006626670.1

22. Hexadecanoate transport via proton symport (HDCAt2pp)
   H+ [periplasm] + Hexadecanoate (n-C16:0) [periplasm] -> H+ [cytosol] + Hexadecanoate (n-C16:0) [cytosol]
   Genes: WP_006626467.1

23. L histidine reversible transport via proton symport (HISt2r)
   H+ [extracellular space] + L-Histidine [extracellular space] <-> H+ [cytosol] + L-Histidine [cytosol]

24. Indoleacetaldehyde transport  extracellular (ID3ACALDt)
   Indole 3 acetaldehyde [cytosol] <-> Indole 3 acetaldehyde [extracellular space]

25. L isoleucine reversible transport via proton symport (ILEt2r)
   H+ [extracellular space] + L-Isoleucine [extracellular space] <-> H+ [cytosol] + L-Isoleucine [cytosol]
   Genes: WP_006627016.1

26. L leucine reversible transport via proton symport (LEUt2r)
   H+ [extracellular space] + L-Leucine [extracellular space] <-> H+ [cytosol] + L-Leucine [cytosol]
   Genes: WP_006627016.1

27. Maltose transport via ABC system (MALTabc), EC 3.6.3.19
   ATP [cytosol] + H2O [cytosol] + Maltose [extracellular space] -> ADP [cytosol] + H+ [cytosol] + Maltose [cytosol] + Phosphate [cytosol]

28. MAN1P transport inout via proton symport (MAN1Pt6)
   H+ [extracellular space] + D-Mannose 1-phosphate [extracellular space] <-> H+ [cytosol] + D-Mannose 1-phosphate [cytosol]

29. D-mannose transport via PEP:Pyr PTS (MANpts)
   Phosphoenolpyruvate [cytosol] + D-Mannose [extracellular space] -> D-Mannose 6-phosphate [cytosol] + Pyruvate [cytosol]

30. L-methionine transport via ABC system (METabc)
   ATP [cytosol] + H2O [cytosol] + L-Methionine [extracellular space] -> ADP [cytosol] + H+ [cytosol] + L-Methionine [cytosol] + Phosphate [cytosol]
   Genes: WP_006627468.1 and WP_006627469.1 and WP_006627470.1

31. L methionine S oxide transport via ABC system (METSabc)
   ATP [cytosol] + H2O [cytosol] + L Methionine S oxide [extracellular space] -> ADP [cytosol] + H+ [cytosol] + Phosphate [cytosol] + L Methionine S oxide [cytosol]
   Genes: WP_006627468.1 and WP_006627469.1 and WP_006627470.1

32. L methionine R oxide transport via ABC system (METSRabc)
   ATP [cytosol] + H2O [cytosol] + L methionine R oxide [extracellular space] -> ADP [cytosol] + H+ [cytosol] + Phosphate [cytosol] + L methionine R oxide [cytosol]
   Genes: WP_006627468.1 and WP_006627469.1 and WP_006627470.1

33. Magnesium transport via ABC system (MG2abc), EC 3.6.3.2
   ATP [cytosol] + H2O [cytosol] + Magnesium [extracellular space] -> ADP [cytosol] + H+ [cytosol] + Magnesium [cytosol] + Phosphate [cytosol]
   Genes: WP_006627041.1

34. Magnesium transport in/out via permease (no H+) (MGt5)
   Magnesium [extracellular space] -> Magnesium [cytosol]
   Genes: WP_040333269.1

35. Manganese transport via ABC system (MNabc), EC 3.6.3.35
   ATP [cytosol] + H2O [cytosol] + Mn2+ [extracellular space] -> ADP [cytosol] + H+ [cytosol] + Mn2+ [cytosol] + Phosphate [cytosol]
   Genes: WP_083793763.1 or (WP_006626597.1 and WP_006626598.1 and WP_006626599.1 and WP_006626600.1)

36. NADH: quinone oxidoreductas, NQR-type (NADHNQR)
   4 H+ [cytosol] + Sodium [cytosol] + Nicotinamide adenine dinucleotide - reduced [cytosol] + Ubiquinone-8 [cytosol] -> Nicotinamide adenine dinucleotide [cytosol] + Ubiquinol-8 [cytosol] + 3 H+ [periplasm] + Sodium [periplasm]

37. Nitrate transport in via nitrite antiport (NO3t7)
   Nitrite [cytosol] + Nitrate [extracellular space] -> Nitrate [cytosol] + Nitrite [extracellular space]

38. Octadecanoate transport via proton symport (OCDCAt2pp)
   H+ [periplasm] + Octadecanoate (n-C18:0) [periplasm] -> H+ [cytosol] + Octadecanoate (n-C18:0) [cytosol]

39. Octadecenoate transport via proton symport (OCDCEAt2pp)
   H+ [periplasm] + Octadecenoate (n-C18:1) [periplasm] -> H+ [cytosol] + Octadecenoate (n-C18:1) [cytosol]

40. Phosphate transport in/out via three Na+ symporter (PIt7)
   3 Sodium [extracellular space] + Phosphate [extracellular space] -> 3 Sodium [cytosol] + Phosphate [cytosol]
   Genes: WP_006626874.1

41. Riboflavin transport in via proton symport (RIBFLVt2)
   H+ [extracellular space] + Riboflavin [extracellular space] -> H+ [cytosol] + Riboflavin [cytosol]
   Genes: WP_006627587.1

42. Spermidine transport via ABC system (SPMDabc), EC 3.6.3.31
   ATP [cytosol] + H2O [cytosol] + Spermidine [extracellular space] -> ADP [cytosol] + H+ [cytosol] + Phosphate [cytosol] + Spermidine [cytosol]

43. Sulfur diffusion (St)
   Sulfur [extracellular space] <-> Sulfur [cytosol]
   Genes: none (spontaneous)

44. Taurine transport via ABC system (TAURabc), EC 3.6.3.36
   ATP [cytosol] + H2O [cytosol] + Taurine [extracellular space] -> ADP [cytosol] + H+ [cytosol] + Phosphate [cytosol] + Taurine [cytosol]
   Genes: WP_006627483.1 and WP_006627484.1 and WP_040333721.1

45. L tryptophan reversible transport via proton symport (TRPt2r)
   H+ [extracellular space] + L-Tryptophan [extracellular space] <-> H+ [cytosol] + L-Tryptophan [cytosol]

46. L tyrosine reversible transport via proton symport (TYRt2r)
   H+ [extracellular space] + L-Tyrosine [extracellular space] <-> H+ [cytosol] + L-Tyrosine [cytosol]

47. Uracil transport in via proton symport (URAt2)
   H+ [extracellular space] + Uracil [extracellular space] -> H+ [cytosol] + Uracil [cytosol]
   Genes: WP_006626972.1

48. L valine reversible transport via proton symport (VALt2r)
   H+ [extracellular space] + L-Valine [extracellular space] <-> H+ [cytosol] + L-Valine [cytosol]
   Genes: WP_006627016.1

49. Zinc transport via ABC system (ZNabc), EC 3.6.3.5
   ATP [cytosol] + H2O [cytosol] + Zinc [extracellular space] -> ADP [cytosol] + H+ [cytosol] + Phosphate [cytosol] + Zinc [cytosol]
   Genes: WP_083793763.1

50. Cobalt transport via ABC system (COabc)
   ATP [cytosol] + H2O [cytosol] + Co2+ [extracellular space] -> ADP [cytosol] + Co2+ [cytosol] + H+ [cytosol] + Phosphate [cytosol]
   Genes: WP_006626588.1 and WP_006626589.1 and WP_006626590.1

51. Cobalt (Co+2) transport via diffusion (extracellular to cytoplasm) (COBALTt5)
   Co2+ [cytosol] <-> Co2+ [extracellular space]

52. Copper transport via ABC system (Cuabc), EC 3.6.3.4
   ATP [cytosol] + H2O [cytosol] + Cu2+ [extracellular space] -> ADP [cytosol] + Cu2+ [cytosol] + H+ [cytosol] + Phosphate [cytosol]

53. Copper export via ATPase (Cut1), EC 3.6.3.4
   ATP [cytosol] + Cu2+ [cytosol] + H2O [cytosol] -> ADP [cytosol] + H+ [cytosol] + Phosphate [cytosol] + Cu2+ [extracellular space]
   Genes: WP_006627041.1

Genes: WP_006626380.1, WP_006626588.1, WP_006626589.1, WP_006626590.1, WP_006627041.1, WP_006626949.1, WP_006627186.1, WP_006626948.1, WP_006626917.1, WP_006626918.1, WP_006626919.1, WP_006626528.1, WP_006627025.1, WP_006627046.1, WP_006627044.1, WP_006626668.1, WP_006626669.1, WP_006626670.1, WP_006626467.1, WP_006627016.1, WP_006627468.1, WP_006627469.1, WP_006627470.1, WP_040333269.1, WP_083793763.1, WP_006626597.1, WP_006626598.1, WP_006626599.1, WP_006626600.1, WP_006626874.1, WP_006627587.1, WP_006627483.1, WP_006627484.1, WP_040333721.1, WP_006626972.1